Glycine, serine and threonine metabolism - Cedecea neteri ND14a
KEGG pathway cen00260
Organism: Cedecea neteri ND14a (Prokaryotes > Bacteria > Enterobacteria > Cedecea)
Derived from the reference map by orthology, which does not show that the pathway is active here.
Class: Metabolism > Amino acid metabolism

Threonine biosynthesis, aspartate => homoserine => threonine (module M00018, complete in this genome):
1) L-Aspartate => 4-Phospho-L-aspartate. ATP + L-Aspartate <=> ADP + 4-Phospho-L-aspartate (R00480, EC 2.7.2.4). Catalysed by aspartate kinase: LH86_06545; bifunctional aspartokinase / homoserine dehydrogenase 1: thrA (LH86_08685); bifunctional aspartokinase / homoserine dehydrogenase 2: metL (LH86_05745).
2) 4-Phospho-L-aspartate => L-Aspartate 4-semialdehyde. L-Aspartate 4-semialdehyde + Orthophosphate + NADP+ <=> 4-Phospho-L-aspartate + NADPH + H+ (R02291, EC 1.2.1.11). Catalysed by aspartate-semialdehyde dehydrogenase: LH86_03885.
3) L-Aspartate 4-semialdehyde <=> L-Homoserine. L-Homoserine + NAD+ <=> L-Aspartate 4-semialdehyde + NADH + H+ (R01773, EC 1.1.1.3). Catalysed by bifunctional aspartokinase / homoserine dehydrogenase 1: thrA; bifunctional aspartokinase / homoserine dehydrogenase 2: metL. Alternatively: L-Homoserine + NADP+ <=> L-Aspartate 4-semialdehyde + NADPH + H+ (R01775, EC 1.1.1.3). Catalysed by bifunctional aspartokinase / homoserine dehydrogenase 1: thrA; bifunctional aspartokinase / homoserine dehydrogenase 2: metL.
4) L-Homoserine => O-Phospho-L-homoserine. ATP + L-Homoserine <=> ADP + O-Phospho-L-homoserine (R01771, EC 2.7.1.39). Catalysed by homoserine kinase: LH86_08690.
5) O-Phospho-L-homoserine => L-Threonine. O-Phospho-L-homoserine + H2O <=> L-Threonine + Orthophosphate (R01466, EC 4.2.3.1). Catalysed by threonine synthase: LH86_08695.

Serine biosynthesis, glycerate-3P => serine (module M00020, complete in this genome):
1) 3-Phospho-D-glycerate <=> 3-Phosphonooxypyruvate. 3-Phospho-D-glycerate + NAD+ <=> 3-Phosphonooxypyruvate + NADH + H+ (R01513, EC 1.1.1.95). Catalysed by D-3-phosphoglycerate dehydrogenase / 2-oxoglutarate reductase: LH86_01735.
2) 3-Phosphonooxypyruvate <=> O-Phospho-L-serine. O-Phospho-L-serine + 2-Oxoglutarate <=> 3-Phosphonooxypyruvate + L-Glutamate (R04173, EC 2.6.1.52). Catalysed by phosphoserine aminotransferase: LH86_12150.
3) O-Phospho-L-serine => L-Serine. O-Phospho-L-serine + H2O <=> L-Serine + Orthophosphate (R00582, EC 3.1.3.3). Catalysed by phosphoserine phosphatase: serB (LH86_08595).

Betaine biosynthesis, choline => betaine (module M00555, complete in this genome):
1) Choline => Betaine aldehyde. Choline + Acceptor <=> Betaine aldehyde + Reduced acceptor (R01025, EC 1.1.99.1). Catalysed by choline dehydrogenase: LH86_15980.
2) Betaine aldehyde => Betaine. Betaine aldehyde + NAD+ + H2O <=> Betaine + NADH + 2 H+ (R02565, EC 1.2.1.8). Catalysed by betaine-aldehyde dehydrogenase: LH86_15975, LH86_20645. Alternatively: Betaine aldehyde + NADP+ + H2O <=> Betaine + NADPH + 2 H+ (R02566, EC 1.2.1.8). Catalysed by betaine-aldehyde dehydrogenase: LH86_15975, LH86_20645.

Glycine cleavage system (module M00621, complete in this genome):
1) Glycine + Lipoylprotein <=> [Protein]-S8-aminomethyldihydrolipoyllysine + CO2 (R03425, EC 1.4.4.2). Catalysed by glycine cleavage system P protein (glycine dehydrogenase): LH86_01690.
2) [Protein]-S8-aminomethyldihydrolipoyllysine + Tetrahydrofolate <=> Dihydrolipoylprotein + 5,10-Methylenetetrahydrofolate + Ammonia (R04125, EC 2.1.2.10). Catalysed by glycine cleavage system T protein (aminomethyltransferase): gcvT (LH86_01700).
3) Dihydrolipoylprotein => Lipoylprotein. Dihydrolipoylprotein + NAD+ <=> Lipoylprotein + NADH + H+ (R03815, EC 1.8.1.4). Catalysed by dihydrolipoyl dehydrogenase: LH86_09125.
4) From the substrate of step 2: Glycine + Tetrahydrofolate => Ammonia + 5,10-Methylenetetrahydrofolate. Glycine + Tetrahydrofolate + NAD+ <=> 5,10-Methylenetetrahydrofolate + Ammonia + CO2 + NADH + H+ (R01221, EC 1.4.1.27). Catalysed by glycine cleavage system P protein (glycine dehydrogenase): LH86_01690; dihydrolipoyl dehydrogenase: LH86_09125; glycine cleavage system T protein (aminomethyltransferase): gcvT; glycine cleavage system H protein: LH86_01695.

Cysteine biosynthesis, homocysteine + serine => cysteine (module M00338, complete in this genome):
1) L-Serine + L-Homocysteine => L-Cystathionine. L-Serine + L-Homocysteine <=> L-Cystathionine + H2O (R01290, EC 4.2.1.22). Catalysed by cystathionine beta-synthase: LH86_15775.
2) L-Cystathionine <=> L-Cysteine. L-Cystathionine + H2O <=> L-Cysteine + Ammonia + 2-Oxobutanoate (R01001, EC 4.4.1.1). Catalysed by cystathionine gamma-lyase: LH86_15770.

Further reactions:
  L-Aspartate 4-semialdehyde => L-2,4-Diaminobutanoate. L-Glutamate + L-Aspartate 4-semialdehyde <=> 2-Oxoglutarate + L-2,4-Diaminobutanoate (R06977, EC 2.6.1.76). Catalysed by diaminobutyrate-2-oxoglutarate transaminase: LH86_06735.
  Glycine <=> L-Serine. 5,10-Methylenetetrahydrofolate + Glycine + H2O <=> Tetrahydrofolate + L-Serine (R00945, EC 2.1.2.1). Catalysed by glycine hydroxymethyltransferase: LH86_21855.
  L-Serine => Pyruvate. L-Serine <=> Pyruvate + Ammonia (R00220, EC 4.3.1.17, 4.3.1.19). Catalysed by L-serine dehydratase: LH86_01215, LH86_17765; threonine dehydratase: LH86_01780, LH86_05890.
  L-2,4-Diaminobutanoate => 1,3-Diaminopropane. L-2,4-Diaminobutanoate <=> 1,3-Diaminopropane + CO2 (R07650, EC 4.1.1.86). Catalysed by L-2,4-diaminobutyrate decarboxylase: LH86_06730.
  L-Threonine <=> Glycine. L-Threonine <=> Glycine + Acetaldehyde (R00751, EC 4.1.2.48). Catalysed by threonine aldolase: LH86_11990.
  Glycine <=> L-2-Amino-3-oxobutanoic acid. Acetyl-CoA + Glycine <=> CoA + L-2-Amino-3-oxobutanoic acid (R00371, EC 2.3.1.29). Catalysed by glycine C-acetyltransferase: LH86_05560.
  Aminoacetone => Methylglyoxal. Aminoacetone + H2O + Oxygen <=> Methylglyoxal + Ammonia + Hydrogen peroxide (R02529, EC 1.4.3.21). Catalysed by primary-amine oxidase: tynA (LH86_15435).
  Glycine <=> L-Allothreonine. L-Allothreonine <=> Glycine + Acetaldehyde (R06171, EC 4.1.2.48). Catalysed by threonine aldolase: LH86_11990.
  L-Allothreonine => L-2-Amino-3-oxobutanoic acid. L-Allothreonine + NADP+ <=> L-2-Amino-3-oxobutanoic acid + NADPH + H+ (R10851, EC 1.1.1.381). Catalysed by 3-hydroxy acid dehydrogenase / malonic semialdehyde reductase: LH86_15230.
  L-Threonine => 2-Oxobutanoate. L-Threonine <=> 2-Oxobutanoate + Ammonia (R00996, EC 4.3.1.19). Catalysed by threonine dehydratase: LH86_01780, LH86_05890.
  L-Threonine => L-2-Amino-3-oxobutanoic acid. L-Threonine + NAD+ <=> L-2-Amino-3-oxobutanoic acid + NADH + H+ (R01465, EC 1.1.1.103). Catalysed by threonine 3-dehydrogenase: tdh (LH86_05565).
  L-Serine <=> D-Serine (R00589, EC 5.1.1.10). Catalysed by amino-acid racemase: LH86_01415.
  D-Serine <=> Pyruvate. D-Serine <=> Pyruvate + Ammonia (R00221, EC 4.3.1.18). Catalysed by D-serine dehydratase: LH86_07035, LH86_04490.
  L-Serine => L-Cysteine. L-Serine + Hydrogen sulfide <=> L-Cysteine + H2O (R00891, EC 4.2.1.22). Catalysed by cystathionine beta-synthase: LH86_15775.
  L-Serine => Phosphatidylserine. CDP-diacylglycerol + L-Serine <=> CMP + Phosphatidylserine (R01800, EC 2.7.8.8). Catalysed by CDP-diacylglycerol---serine O-phosphatidyltransferase: pssA (LH86_00290).
  L-Serine => L-Tryptophan. L-Serine + Indoleglycerol phosphate <=> L-Tryptophan + D-Glyceraldehyde 3-phosphate + H2O (R02722, EC 4.2.1.20). Catalysed by tryptophan synthase alpha chain: LH86_17045; tryptophan synthase beta chain: LH86_17040.
  D-Glycerate <=> Hydroxypyruvate. D-Glycerate + NAD+ <=> Hydroxypyruvate + NADH + H+ (R01388, EC 1.1.1.81). Catalysed by glyoxylate/hydroxypyruvate/2-ketogluconate reductase: LH86_04880; glyoxylate/hydroxypyruvate reductase: ghrA (LH86_12695).
  D-Glycerate <=> Hydroxypyruvate. D-Glycerate + NADP+ <=> Hydroxypyruvate + NADPH + H+ (R01392, EC 1.1.1.79, 1.1.1.81). Catalysed by glyoxylate/hydroxypyruvate/2-ketogluconate reductase: LH86_04880; glyoxylate/hydroxypyruvate reductase: ghrA.
  D-Glycerate => 2-Phospho-D-glycerate. D-Glycerate + ATP <=> 2-Phospho-D-glycerate + ADP (R08572, EC 2.7.1.165). Catalysed by glycerate 2-kinase: LH86_02945.
  2-Phospho-D-glycerate <=> 3-Phospho-D-glycerate (R01518, EC 5.4.2.11, 5.4.2.12). Catalysed by 2,3-bisphosphoglycerate-dependent phosphoglycerate mutase: gpmA (LH86_11230); 2,3-bisphosphoglycerate-independent phosphoglycerate mutase: LH86_05580; 2,3-bisphosphoglycerate-dependent phosphoglycerate mutase: LH86_08630.

Modules complete in this genome:
  Serine biosynthesis, glycerate-3P => serine (M00020)
  Cysteine biosynthesis, homocysteine + serine => cysteine (M00338)
  Threonine biosynthesis, aspartate => homoserine => threonine (M00018)
  Betaine biosynthesis, choline => betaine (M00555)
  Glycine cleavage system (M00621)
